Cholesterol metabolism in Homo sapiens
Subsystem of blankName (saracardoso/Metabolic_Models), a genome-scale metabolic model of Homo sapiens. It holds 57 reactions and 31 genes.

- acetoacetyl-CoA + acetyl-CoA + H2O → CoA + H+ + HMG-CoA in the cytosol. MAR01437 (EC 2.3.3.10), encoded by HMGCS1. PMID 7913309, 11087424, 11108725, 1358203, 7893153.
- (R)-5-diphosphomevalonate + ATP → ADP + CO2 + isopentenyl-pPP + Pi in the cytosol. MAR01451 (EC 4.1.1.33), encoded by MVD. PMID 8626466, 11108725, 12121718, 12520181, 12736493, 12913254, 14972328, 15467276, 17180682, 8626466, 9375384.
- dimethylallyl-PP + isopentenyl-pPP → geranyl-PP + PPi in the cytosol. MAR01457 (EC 2.5.1.1, 2.5.1.10, 2.5.1.29), encoded by GGPS1 or FDPS. PMID 10026212, 9741684, 16684881, 11108725, 12121718, 17180682, 7295734, 8119922, 8188698.
- geranyl-PP + isopentenyl-pPP → farnesyl-PP + PPi in the cytosol. MAR01460 (EC 2.5.1.1, 2.5.1.10, 2.5.1.29), encoded by GGPS1 or FDPS. PMID 10026212, 9741684, 16684881, 11108725, 12121718, 17180682, 7295734, 8119922, 8188698.
- H+ + NADH + O2 + provitamin D3 → 27alpha-hydroxy-7-dehydrocholesterol + H2O + NAD+ in the cytosol. MAR01531 (EC 1.14.13.15), encoded by CYP27A1. PMID 11254748, 12581873. Closed in the default model.
- H+ + NADPH + zymosterol → cholestenol + NADP+ in the cytosol. MAR01570 (EC 1.3.1.72), encoded by DHCR24. PMID 12162789, 9291139, 9638657. Closed in the default model.
- HMG-CoA → acetoacetate + acetyl-CoA in the mitochondria. MAR01577 (EC 4.1.3.4), encoded by HMGCL or HMGCLL1. PMID 8440722, 164460, 8440722.
- acetoacetate + ATP + CoA → acetoacetyl-CoA + AMP + PPi in the mitochondria. MAR01576 (EC 6.2.1.16), encoded by AACS. PMID 4073493.
- acetoacetyl-CoA + CoA ⇌ 2 acetyl-CoA in the peroxisome. MAR03105 (EC 2.3.1.9), encoded by ACAT2. PMID 10064897, 10806397, 1121274, 11330060, 15733928, 1679347, 16927236, 17236799, 1735445, 1979337, 3194209, 6131897, 6378901, 7911016, 8241273.
- 2 H+ + HMG-CoA + 2 NADPH → (R)-mevalonate + CoA + 2 NADP+ in the peroxisome. MAR04630 (EC 1.1.1.34), encoded by HMGCR. PMID 10698924, 11108725, 12454262, 3745272, 3883347. Closed in the default model.
- (R)-mevalonate + ATP → ADP + H+ + (R)-5-phosphomevalonate in the peroxisome. Mevalonate Kinase (ATP) (EC 2.7.1.36), encoded by MVK. PMID 11111079.
- ATP + (R)-5-phosphomevalonate → ADP + (R)-5-diphosphomevalonate in the peroxisome. Phosphomevalonate Kinase (EC 2.7.4.2), encoded by PMVK. PMID 11111079.
- ATP + (R)-5-diphosphomevalonate → ADP + CO2 + isopentenyl-pPP + Pi in the peroxisome. Diphosphomevalonate Decarboxylase (EC 4.1.1.33), encoded by MVD. PMID 8188698.
- isopentenyl-pPP + dimethylallyl-PP → PPi + geranyl-PP in the peroxisome. Dimethylallyltranstransferase (EC 2.5.1.1), encoded by FDPS. PMID 8188698.
- isopentenyl-pPP + geranyl-PP → PPi + farnesyl-PP in the peroxisome. Geranyltranstransferase (EC 2.5.1.10), encoded by FDPS. PMID 8188698.
- isopentenyl-pPP ⇌ dimethylallyl-PP in the peroxisome. Isopentenyl-Diphosphate D-Isomerase (EC 5.3.3.2), encoded by IDI1 or IDI2. PMID 11111079.
- HMG-CoA → acetyl-CoA + acetoacetate in the peroxisome. Hydroxymethylglutaryl Coenzyme A Lyase (EC 4.1.3.4), encoded by HMGCL. PMID 11111079.
- 2 H+ + lanosterol + 3 NADPH + 3 O2 → 4,4-dimethyl-5alpha-cholesta-8,14,24-trien-3beta-ol + formate + 4 H2O + 3 NADP+ in the cytosol. Cytochrome P450 Lanosterol 14-Alpha-Demethylase (NADP) (EC 1.14.14.1), encoded by CYP4F8. PMID 10405341. Closed in the default model.
- cholesterol + H+ + NADPH + O2 → H2O + NADP+ + 20-hydroxycholesterol in the mitochondria. Cholesterol Monooxygenase, no gene assigned. PMID 1525048. Closed in the default model.
- H+ + NADPH + 2 farnesyl-PP → NADP+ + 2 PPi + squalene in the endoplasmic reticulum. Squalene Synthase (EC 2.5.1.21), encoded by FDFT1. PMID 1318747.
- H+ + NADPH + O2 + squalene → H2O + NADP+ + squalene 2,3-oxide in the endoplasmic reticulum. Squalene Epoxidase, Endoplasmic Reticular (NADP) (EC 1.14.99.7), encoded by SQLE. PMID 1964954.
- squalene 2,3-oxide → lanosterol in the endoplasmic reticulum. Lanosterol Synthase (EC 5.4.99.7), encoded by LSS. PMID 17925399, 17925400, 18830876, 18830877.
- 2 H+ + 3 NADPH + 3 O2 + lanosterol → formate + 4 H2O + 3 NADP+ + 4,4-dimethyl-5alpha-cholesta-8,14,24-trien-3beta-ol in the endoplasmic reticulum. Lanosterol, NADPH:Oxygen Oxidoreductase (14-Methyl Cleaving) (EC 1.14.13.70), encoded by CYP51A1. PMID 11969204, 7946524.
- H+ + NADPH + 4,4-dimethyl-5alpha-cholesta-8,14,24-trien-3beta-ol → NADP+ + 14-demethyllanosterol in the endoplasmic reticulum. C-14 Sterol Reductase (EC 1.3.1.70), encoded by TM7SF2. PMID 16784888.
- 3 H+ + 3 NADPH + 3 O2 + 14-demethyllanosterol → 4 H2O + 3 NADP+ + 4alpha-carboxy-4beta-methyl-5alpha-cholesta-8,24-dien-3beta-ol in the endoplasmic reticulum. C-4 Sterol Methyl Oxidase (4, 4-Dimethylzymosterol) (EC 4.2.1.17), encoded by MSMO1.
- NADP+ + 4alpha-carboxy-4beta-methyl-5alpha-cholesta-8,24-dien-3beta-ol → CO2 + H+ + NADPH + 3-keto-4-methylzymosterol in the endoplasmic reticulum. C-3 Sterol Dehydrogenase (4-Methylzymosterol), encoded by NSDHL. PMID 10710235, 14506130.
- NADP+ + O2 + 3-keto-4-methylzymosterol → CO2 + H+ + NADPH + Zymosterol Intermediate 2 in the endoplasmic reticulum. C-4 Methyl Sterol Oxidase, encoded by NSDHL.
- H+ + NADPH + Zymosterol Intermediate 2 → NADP+ + zymosterol in the endoplasmic reticulum. C-3 Sterol Keto Reductase (Zymosterol) (EC 4.2.1.17), encoded by HSD17B4. PMID 12829805.
- zymosterol → 5alpha-cholesta-7,24-dien-3beta-ol in the endoplasmic reticulum. 3-Beta-Hydroxysteroid-Delta (8), Delta (7)-Isomerase (EC 5.3.3.5), encoded by EBP. PMID 10391219.
- H+ + NADPH + O2 + 5alpha-cholesta-7,24-dien-3beta-ol → 2 H2O + NADP+ + 7-dehydrodesmosterol in the endoplasmic reticulum. Lathosterol Oxidase (EC 1.3.3.2), encoded by SC5D. PMID 10344195.
- H+ + NADPH + 7-dehydrodesmosterol → NADP+ + desmosterol in the endoplasmic reticulum. 7-Dehydrocholesterol Reductase (EC 1.3.1.21), encoded by DHCR7. PMID 9465114.
- FADH2 + desmosterol → cholesterol + FAD in the endoplasmic reticulum. 24-Dehydrocholesterol Reductase [Precursor] (EC 2.3.1.42), encoded by DHCR24. PMID 17984220, 19520779, 19520780. Closed in the default model.
- H+ + NADPH + desmosterol → cholesterol + NADP+ in the endoplasmic reticulum. Desmosterol Reductase, encoded by DHCR24. PMID 17015489, 18216769, 6833883, 11229876.
- H+ + NADPH + zymosterol → NADP+ + cholestenol in the endoplasmic reticulum. Delta24-Sterol Reductase (EC 1.3.1.72), encoded by DHCR24. PMID 12162789, 9291139, 9638657. Closed in the default model.
- cholestenol → lathosterol in the endoplasmic reticulum. 3-Beta-Hydroxysteroid-Delta (8), Delta (7)-Isomerase (EC 5.3.3.5), encoded by EBP. PMID 10391219.
- H+ + NADPH + O2 + lathosterol → 2 H2O + NADP+ + provitamin D3 in the endoplasmic reticulum. Lathosterol Oxidase (EC 1.3.3.2), encoded by SC5D or CYP7A1. PMID 10344195. Closed in the default model.
- H+ + NADPH + provitamin D3 → cholesterol + NADP+ in the endoplasmic reticulum. 7-Dehydrocholesterol Reductase (EC 1.3.1.21), encoded by DHCR7. PMID 15670717.
- NADP+ + lathosterol → H+ + NADPH + 5alpha-cholesta-7,24-dien-3beta-ol in the endoplasmic reticulum. Lanosterol D24-Reductase (EC 1.3.1.72), encoded by DHCR24. PMID 7946524. Closed in the default model.
- lathosterol ⇌ cholestenol in the endoplasmic reticulum. 5Alpha-Cholest-7-En-3Beta-Ol Delta7-Delta8-Isomerase (EC 5.3.3.5), encoded by EBP. PMID 12133002, 4475632, 5810070.
- NAD+ + O2 + 3-keto-4-methylzymosterol → CO2 + H+ + NADH + Zymosterol Intermediate 2 in the endoplasmic reticulum. C-4 Methyl Sterol Oxidase, encoded by MSMO1 or NSDHL. Closed in the default model.
- 3 H+ + NADP+ + 3-keto-4-methylzymosterol ⇌ NADPH + 4alpha-methylzymosterol in the endoplasmic reticulum. Hydroxysteroid (17-Beta) Dehydrogenase 7 (EC 1.1.1.270), encoded by HSD17B7. PMID 10544267, 12732193, 12829805.
- 2 H2O + 4alpha-methylzymosterol → CO2 + 6 H+ + zymosterol in the endoplasmic reticulum. Biosynthesis of Steroids Enzyme Catalyzed, no gene assigned. PMID 11108725.
- NAD+ + 4alpha-carboxy-4beta-methyl-5alpha-cholesta-8,24-dien-3beta-ol → CO2 + H+ + NADH + 3-keto-4-methylzymosterol in the endoplasmic reticulum. C-3 Sterol Dehydrogenase (4-Methylzymosterol), encoded by NSDHL. PMID 12829805. Closed in the default model.
- NADP+ + 14-demethyllanosterol ⇌ H+ + NADPH + 4,4-dimethyl-5alpha-cholesta-8,14,24-trien-3beta-ol in the endoplasmic reticulum. 4, 4-Dimethyl-5A-Cholesta-8, 24-Dien-3B-Ol:NADP+ D14-Oxidoreductase (EC 1.3.1.70), encoded by TM7SF2. PMID 11969204, 7946524.
- H+ + NADPH + 2 O2 + 14-demethyllanosterol → 2 H2O + NADP+ + 4alpha-carboxy-4beta-methyl-5alpha-cholesta-8,24-dien-3beta-ol in the endoplasmic reticulum. Methylsterol Monooxygenase (EC 1.14.13.72), no gene assigned. PMID 14653780, 6299366, 7430141. Closed in the default model.
- H+ + NADPH + presqualene-PP ⇌ NADP+ + PPi + squalene in the endoplasmic reticulum. Presqualene Diphosphate:Farnesyl-Diphosphate Farnesyltransferase (EC 2.5.1.21), encoded by FDFT1. PMID 10449533, 1527001, 7864626, 8509416.
- 2 farnesyl-PP ⇌ PPi + presqualene-PP in the endoplasmic reticulum. Farnesyl-Diphosphate:Farnesyl-Diphosphate Farnesyltransferase (EC 2.5.1.21), encoded by FDFT1. PMID 11108725, 1527001, 17180682, 7864626, 8509416.
- 3 24,25-dihydrolanosterol + CO2 ⇌ 2 H2O + 3 4,4-Dimethylcholesta-8(9),14-Dien-3Beta-Ol + 4 One Carbon Unit in the cytosol. RE3180C, no gene assigned. PMID 11111101.
- H+ + NADPH + 4,4-Dimethylcholesta-8(9),14-Dien-3Beta-Ol ⇌ 4,4-dimethyl-5alpha-cholesta-8-en-3-beta-ol + NADP+ in the cytosol. Delta14-Sterol Reductase (EC 1.3.1.70), encoded by TM7SF2. PMID 11111101.
- CO2 + 3 lanosterol → 3 4,4-dimethyl-5alpha-cholesta-8,14,24-trien-3beta-ol + 2 H2O + 4 One Carbon Unit in the cytosol. RE3181C, no gene assigned. PMID 11111101.
- H2O + 1-Gamma-Linolenoyl-Cholesterol, Cholesterol-Ester (18:3, Delta 6, 9, 12) → cholesterol + gamma-linolenate + H+ in the lysosome. Hydrolysis of 1-Gamma-Linolenoyl-Cholesterol, Cholesterol-Ester (18:3, Delta 6, 9, 12) (EC 3.1.1.13), encoded by LIPA or CEL. PMID 377822. Closed in the default model.
- H2O + 1-Linoleoyl-Cholesterol, Cholesterol-Ester (18:2, Delta 9, 12) → cholesterol + H+ + linoleate in the lysosome. Hydrolysis of 1-Linoleoyl-Cholesterol, Cholesterol-Ester (18:2, Delta 9, 12) (EC 3.1.1.13), encoded by LIPA or CEL. PMID 377822. Closed in the default model.
- H2O + 1-Vaccenoyl-Cholesterol, Cholesterol-Ester (18:1, Delta 11) → cholesterol + cis-vaccenic acid + H+ in the lysosome. Hydrolysis of 1-Vaccenoyl-Cholesterol, Cholesterol-Ester (18:1, Delta 11) (EC 3.1.1.13), encoded by LIPA or CEL. PMID 377822. Closed in the default model.
- H2O + 1-Timnodnoyl-Cholesterol, Cholesterol-Ester (20:5, Delta 5,8,11,14,17) → cholesterol + EPA + H+ in the lysosome. Hydrolysis of 1-Timnodnoyl-Cholesterol, Cholesterol-Ester (20:5, Delta 5, 8, 11, 14, 17) (EC 3.1.1.13), encoded by LIPA or CEL. PMID 377822. Closed in the default model.
- H2O + Cholesteryl Arachidonate, Cholesterol-Ester (20:4, Delta 5,8,11,14) → arachidonate + cholesterol + H+ in the lysosome. Hydrolysis of Cholesteryl Arachidonate, Cholesterol-Ester (20:4, Delta 5, 8, 11, 14) (EC 3.1.1.13), encoded by LIPA or CEL. PMID 377822. Closed in the default model.
- H2O + Cholesteryl Docosahexanoate, Cholesterol-Ester (22:6, Delta 4,7,10,13,16,19) → cholesterol + DHA + H+ in the lysosome. Hydrolysis of Cholesteryl Docosahexanoate, Cholesterol-Ester (22:6, Delta 4, 7, 10, 13, 16, 19) (EC 3.1.1.13), encoded by LIPA or CEL. PMID 377822. Closed in the default model.
- (R)-mevalonate + H+ → H2O + Mevalonate-Lactone in the cytosol. Formation of Mevalonate-Lactone, no gene assigned. PMID 11522061. Closed in the default model.